Organism: Rattus norvegicus
Category: Metabolic

## Description
A triglyceride (TG, triacylglycerol, TAG, or triacylglyceride) is an ester derived from glycerol and three fatty acids. Triglycerides are the main constituents of body fat in humans and other animals, as well as vegetable fat. They are also present in the blood to enable the bidirectional transference of adipose fat and blood glucose from the liver, and are a major component of human skin oils (Wikipedia). De novo biosynthesis of triglycerides is also known as the phosphatidic acid pathway, and it is mainly associated with the liver and adipose tissue. All membrane-localized enzymes are coloured dark green in the image. First, dihydroxyacetone phosphate (or glycerone phosphate) from glycolysis is used by the cytosolic enzyme glycerol-3-phosphate dehydrogenase [NAD(+)] to synthesize sn-glycerol 3-phosphate. Second, the mitochondrial outer membrane enzyme glycerol-3-phosphate acyltransferase esterifies an acyl-group to the sn-1 position of sn-glycerol 3-phosphate to form 1-acyl-sn-glycerol 3-phosphate (lysophosphatidic acid or LPA). The next three steps are localized to the endoplasmic reticulum membrane. The enzyme 1-acyl-sn-glycerol-3-phosphate acyltransferase converts LPA into phosphatidic acid (1,2-diacyl-sn-glycerol 3-phosphate) by esterifying an acyl-group to the sn-2 position of the glycerol backbone. Next, magnesium-dependent phosphatidate phosphatase catalyzes the conversion of phosphatidic acid into diacylglycerol. Last, the enzyme diacylglycerol O-acyltransferase synthesizes triacylglycerol from diacylglycerol and a fatty acyl-CoA.

## Reactions and transport
1. NADH + Dihydroxyacetone phosphate + Hydrogen Ion => NAD + Glycerol 3-phosphate; catalysed by Glycerol-3-phosphate dehydrogenase [NAD(+)], cytoplasmic (Gpd1l)
2. Palmitoleyl-CoA + Glycerol 3-phosphate => Coenzyme A + LPA(16:1(9Z)/0:0); catalysed by Glycerol-3-phosphate acyltransferase 2, mitochondrial (Gpat2)
3. Transport: LPA(16:1(9Z)/0:0) [Mitochondrial Outer Membrane] => LPA(16:1(9Z)/0:0) [Endoplasmic Reticulum Membrane]
4. LPA(16:1(9Z)/0:0) + Stearidonoyl-CoA => Coenzyme A + PA(16:1(9Z)/18:4(6Z,9Z,12Z,15Z)); catalysed by 1-acylglycerol-3-phosphate O-acyltransferase 1
5. PA(16:1(9Z)/18:4(6Z,9Z,12Z,15Z)) + Water => DG(16:1(9Z)/18:4(6Z,9Z,12Z,15Z)/0:0) + Phosphate; catalysed by Lipin 2
6. DG(16:1(9Z)/18:4(6Z,9Z,12Z,15Z)/0:0) + Dihomo-gamma-Linolenoyl-CoA => Coenzyme A + TG(16:1(9Z)/18:4(6Z,9Z,12Z,15Z)/20:3(8Z,11Z,14Z)); catalysed by Diacylglycerol O-acyltransferase (Dgat1)

## Linked pathways
Glycolysis via Dihydroxyacetone phosphate

## Proteins
Glycerol-3-phosphate dehydrogenase [NAD(+)] (Gpd1l, D3ZAP9); Glycerol-3-phosphate acyltransferase 2, mitochondrial (Gpat2, D3ZI76); 1-acylglycerol-3-phosphate O-acyltransferase 1; Lipin 2; Diacylglycerol O-acyltransferase 1 (Dgat1, Q9ERM3)

## Metabolites
Coenzyme A; DG(16:1(9Z)/18:4(6Z,9Z,12Z,15Z)/0:0); Dihomo-gamma-Linolenoyl-CoA; Dihydroxyacetone phosphate; Glycerol 3-phosphate; Hydrogen Ion; LPA(16:1(9Z)/0:0); NAD; NADH; PA(16:1(9Z)/18:4(6Z,9Z,12Z,15Z)); Palmitoleyl-CoA; Phosphate; Stearidonoyl-CoA; TG(16:1(9Z)/18:4(6Z,9Z,12Z,15Z)/20:3(8Z,11Z,14Z)); Water

Pathway: De Novo Triacylglycerol Biosynthesis TG(16:1(9Z)/18:4(6Z,9Z,12Z,15Z)/20:3(8Z,11Z,14Z)) (SMP0089644, PW090664)